Phosphatidylcholine biosynthesis PC(15:1(11Z)/16:1(9Z)) (PW002857)

Organism: Saccharomyces cerevisiae S288C
Source: YMDB

Reactions of these enzymes among the pathway's metabolites
1. PE(15:1(11Z)/16:1(9Z)) + S-Adenosylmethionine => PE-NMe(15:1(11Z)/16:1(9Z)) + Hydrogen Ion + S-Adenosylhomocysteine; enzyme: Phosphatidylethanolamine N-methyltransferase (PEM1)
2. PE-NMe(15:1(11Z)/16:1(9Z)) + S-Adenosyl-L-methionine => PE-NMe2(15:1(11Z)/16:1(9Z)) + S-Adenosylhomocysteine + hydron; enzyme: Methylene-fatty-acyl-phospholipid synthase (OPI3)
3. PE-NMe2(15:1(11Z)/16:1(9Z)) + S-Adenosylmethionine => S-Adenosylhomocysteine + Hydrogen Ion + PC(15:1(11Z)/16:1(9Z)); enzyme: Methylene-fatty-acyl-phospholipid synthase (OPI3)
4. PE-NMe(15:1(11Z)/16:1(9Z)) + S-Adenosylmethionine => PE-NMe2(15:1(11Z)/16:1(9Z)) + S-Adenosylhomocysteine + Hydrogen Ion; enzyme: Methylene-fatty-acyl-phospholipid synthase (OPI3)

Proteins
Phosphatidylethanolamine N-methyltransferase (PEM1, YGR157W, P05374); Methylene-fatty-acyl-phospholipid synthase (OPI3, YJR073C, P05375)

Metabolites
S-Adenosylhomocysteine; S-Adenosylmethionine; S-Adenosyl-L-methionine; hydron; PA(16:0/16:1(9Z)); PC(15:1(11Z)/16:1(9Z)); PE-NMe2(15:1(11Z)/16:1(9Z)); PE-NMe(15:1(11Z)/16:1(9Z)); PE(15:1(11Z)/16:1(9Z))